Organism: Rattus norvegicus
Category: Metabolic

## Description
A triglyceride (TG, triacylglycerol, TAG, or triacylglyceride) is an ester derived from glycerol and three fatty acids. Triglycerides are the main constituents of body fat in humans and other animals, as well as vegetable fat. They are also present in the blood to enable the bidirectional transference of adipose fat and blood glucose from the liver, and are a major component of human skin oils (Wikipedia). De novo biosynthesis of triglycerides is also known as the phosphatidic acid pathway, and it is mainly associated with the liver and adipose tissue. All membrane-localized enzymes are coloured dark green in the image. First, dihydroxyacetone phosphate (or glycerone phosphate) from glycolysis is used by the cytosolic enzyme glycerol-3-phosphate dehydrogenase [NAD(+)] to synthesize sn-glycerol 3-phosphate. Second, the mitochondrial outer membrane enzyme glycerol-3-phosphate acyltransferase esterifies an acyl-group to the sn-1 position of sn-glycerol 3-phosphate to form 1-acyl-sn-glycerol 3-phosphate (lysophosphatidic acid or LPA). The next three steps are localized to the endoplasmic reticulum membrane. The enzyme 1-acyl-sn-glycerol-3-phosphate acyltransferase converts LPA into phosphatidic acid (1,2-diacyl-sn-glycerol 3-phosphate) by esterifying an acyl-group to the sn-2 position of the glycerol backbone. Next, magnesium-dependent phosphatidate phosphatase catalyzes the conversion of phosphatidic acid into diacylglycerol. Last, the enzyme diacylglycerol O-acyltransferase synthesizes triacylglycerol from diacylglycerol and a fatty acyl-CoA.

## Proteins
Glycerol-3-phosphate dehydrogenase [NAD(+)] (Gpd1l, D3ZAP9); Glycerol-3-phosphate acyltransferase 2, mitochondrial (Gpat2, D3ZI76); 1-acylglycerol-3-phosphate O-acyltransferase 1; Lipin 2; Diacylglycerol O-acyltransferase 1 (Dgat1, Q9ERM3)

## Metabolites
Coenzyme A; DG(i-22:0/i-12:0/0:0); Dihydroxyacetone phosphate; Glycerol 3-phosphate; Hydrogen Ion; Isodocosanoyl-CoA; Isododecanoyl-CoA; Isotetracosanoyl-CoA; LPA(i-22:0/0:0); NAD; NADH; PA(i-22:0/i-12:0); Phosphate; TG(i-22:0/i-12:0/i-24:0); Water

## Reactions and transport
1. NADH + Dihydroxyacetone phosphate + Hydrogen Ion => NAD + Glycerol 3-phosphate; catalyst: Glycerol-3-phosphate dehydrogenase [NAD(+)], cytoplasmic (Gpd1l)
2. Isodocosanoyl-CoA + Glycerol 3-phosphate => Coenzyme A + LPA(i-22:0/0:0); catalyst: Glycerol-3-phosphate acyltransferase 2, mitochondrial (Gpat2)
3. Transport: LPA(i-22:0/0:0) [Mitochondrial Outer Membrane] => LPA(i-22:0/0:0) [Endoplasmic Reticulum Membrane]
4. LPA(i-22:0/0:0) + Isododecanoyl-CoA => Coenzyme A + PA(i-22:0/i-12:0); catalyst: 1-acylglycerol-3-phosphate O-acyltransferase 1
5. Water + PA(i-22:0/i-12:0) => DG(i-22:0/i-12:0/0:0) + Phosphate; catalyst: Lipin 2
6. Isotetracosanoyl-CoA + DG(i-22:0/i-12:0/0:0) => Coenzyme A + TG(i-22:0/i-12:0/i-24:0); catalyst: Diacylglycerol O-acyltransferase (Dgat1)

## Linked pathways
Glycolysis via Dihydroxyacetone phosphate

Pathway: De Novo Triacylglycerol Biosynthesis TG(i-22:0/i-12:0/i-24:0) (SMP0107923, PW108964)